One subsystem of EMBL GEMs Mycobacterium komanii GPK 1020, a genome-scale metabolic model of Mycobacterium komanii GPK 1020: 69 reactions and 65 genes.
The model file names no subsystems; reactions are grouped by the subsystem or pathway that their identifiers have in BiGG, VMH, KEGG or MetaCyc, so a group may be only a fragment of its pathway.

- H+ [extracellular space] + 2-Phosphoglycolate [extracellular space] <=> 2-Phosphoglycolate [cytosol] + H+ [cytosol]. 2 Phosphoglycolate transport inout via proton symport, no gene assigned.
- Acetyl-cystine-bimane [cytosol] <=> Acetyl-cystine-bimane [extracellular space]. ACYSBMNt, no gene assigned.
- Bimane [cytosol] <=> Bimane [extracellular space]. BMNt, no gene assigned.
- ATP [cytosol] + H2O [cytosol] + Butanesulfonate [extracellular space] => ADP [cytosol] + H+ [cytosol] + Phosphate [cytosol] + Butanesulfonate [cytosol]. Butanesulfonate transport via ABC system, no gene assigned.
- Calcium [cytosol] + H+ [extracellular space] <=> H+ [cytosol] + Calcium [extracellular space]. Calcium transport inout via proton antiporter, no gene assigned.
- ATP [cytosol] + H2O [cytosol] + Cellulose (n=6 repeating units) [extracellular space] => ADP [cytosol] + H+ [cytosol] + Phosphate [cytosol] + Cellulose (n=6 repeating units) [cytosol]. Oligo-cellulose (6) transport via ABC system, no gene assigned.
- ATP [cytosol] + H2O [cytosol] + Choline [extracellular space] => ADP [cytosol] + Choline [cytosol] + H+ [cytosol] + Phosphate [cytosol]. Choline transport via ABC system, encoded by WP_090278326.1 and WP_090278327.1 and WP_090278329.1 and WP_090278602.1.
- Co2+ [cytosol] <=> Co2+ [extracellular space]. Cobalt (Co+2) transport via diffusion (extracellular to cytoplasm), encoded by WP_090275885.1.
- ATP [cytosol] + H2O [cytosol] + L-Carnitine [extracellular space] => ADP [cytosol] + L-Carnitine [cytosol] + H+ [cytosol] + Phosphate [cytosol]. L-carnitine transport via ABC system, encoded by WP_090278326.1 and WP_090278327.1 and WP_090278329.1 and WP_090278602.1.
- ATP [cytosol] + H2O [cytosol] + Crotonobetaine [extracellular space] => ADP [cytosol] + Crotonobetaine [cytosol] + H+ [cytosol] + Phosphate [cytosol]. Crotonobetaine transport in via ABC system, no gene assigned.
- D-Alanine [extracellular space] + H+ [extracellular space] <=> D-Alanine [cytosol] + H+ [cytosol]. D-alanine transport via proton symport, encoded by WP_090273502.1.
- Dihydroxyacetone [extracellular space] <=> Dihydroxyacetone [cytosol]. Dihydroxyacetone transport via facilitated diffusion, no gene assigned.
- ATP [cytosol] + H2O [cytosol] + Ethanesulfonate [extracellular space] => ADP [cytosol] + H+ [cytosol] + Phosphate [cytosol] + Ethanesulfonate [cytosol]. Ethanesulfonate transport via ABC system, no gene assigned.
- ATP [cytosol] + H2O [cytosol] + Fe2+ [extracellular space] => ADP [cytosol] + Fe2+ [cytosol] + H+ [cytosol] + Phosphate [cytosol]. Iron (II) transport via ABC system, encoded by WP_090274253.1 or (WP_090277914.1 and WP_090277928.1).
- ATP [cytosol] + H2O [cytosol] + Fe3+ [extracellular space] => ADP [cytosol] + Fe3+ [cytosol] + H+ [cytosol] + Phosphate [cytosol]. Iron (III) transport via ABC system (EC 3.6.3.30), encoded by WP_090277914.1 and WP_090277928.1.
- Formate [extracellular space] + H+ [extracellular space] => Formate [cytosol] + H+ [cytosol]. Formate transport in via proton symport, encoded by WP_090280607.1.
- D-Fructose [periplasm] + H+ [periplasm] => D-Fructose [cytosol] + H+ [cytosol]. D-fructose transport in via proton symport (periplasm), encoded by WP_090274042.1.
- D-Galactose [extracellular space] + H+ [extracellular space] => D-Galactose [cytosol] + H+ [cytosol]. D galactose transport in via proton symport, encoded by WP_090279446.1.
- ATP [cytosol] + H2O [cytosol] + D-Glucose [extracellular space] => ADP [cytosol] + D-Glucose [cytosol] + H+ [cytosol] + Phosphate [cytosol]. D-glucose transport via ABC system (EC 3.6.3.17), encoded by WP_090275878.1 and WP_090275880.1 and WP_090275881.1.
- D-Gluconate [extracellular space] + H+ [extracellular space] <=> D-Gluconate [cytosol] + H+ [cytosol]. D-gluconate transport via proton symport, reversible, encoded by WP_090273928.1.
- ATP [cytosol] + H2O [cytosol] + L-Glutamine [extracellular space] => ADP [cytosol] + L-Glutamine [cytosol] + H+ [cytosol] + Phosphate [cytosol]. L-glutamine transport via ABC system (EC 3.6.3.21), encoded by (WP_090278359.1 and WP_090278362.1) or (WP_090274746.1 and WP_090274750.1 and WP_090274840.1 and WP_090276111.1).
- ATP [cytosol] + H2O [cytosol] + L-Glutamate [extracellular space] => ADP [cytosol] + L-Glutamate [cytosol] + H+ [cytosol] + Phosphate [cytosol]. L-glutamate transport via ABC system (EC 3.6.3.21), encoded by WP_090274750.1 and WP_090277016.1.
- ATP [cytosol] + H2O [cytosol] + Beta-1,3/1,4-glucan (Barley, n=6, Glc beta1->3,4 Glc) [extracellular space] => ADP [cytosol] + H+ [cytosol] + Phosphate [cytosol] + Beta-1,3/1,4-glucan (Barley, n=6, Glc beta1->3,4 Glc) [cytosol]. Glucan transport via ATP transporter, no gene assigned.
- ATP [cytosol] + H2O [cytosol] + Beta-1,3/1,4-glucan (Barley, n=4, Glc beta1->3,4 Glc) [extracellular space] => ADP [cytosol] + H+ [cytosol] + Phosphate [cytosol] + Beta-1,3/1,4-glucan (Barley, n=4, Glc beta1->3,4 Glc) [cytosol]. Glucan transport via ATP transporter, no gene assigned.
- ATP [cytosol] + H2O [cytosol] + Glycine betaine [extracellular space] => ADP [cytosol] + Glycine betaine [cytosol] + H+ [cytosol] + Phosphate [cytosol]. Glycine betaine transport via ABC system, encoded by WP_090278326.1 and WP_090278327.1 and WP_090278329.1 and WP_090278602.1.
- Glycine betaine [extracellular space] + H+ [extracellular space] <=> Glycine betaine [cytosol] + H+ [cytosol]. Glycine betaine transport via proton symport, reversible, encoded by WP_090281610.1.
- ATP [cytosol] + H2O [cytosol] + Hexanesulfonate [extracellular space] => ADP [cytosol] + H+ [cytosol] + Phosphate [cytosol] + Hexanesulfonate [cytosol]. Hexanesulfonate transport via ABC system, no gene assigned.
- H+ [extracellular space] + L-Histidine [extracellular space] <=> H+ [cytosol] + L-Histidine [cytosol]. L histidine reversible transport via proton symport, encoded by WP_090273780.1 or WP_090276128.1 or WP_090281451.1.
- H+ [extracellular space] + 4-Hydroxyphenylacetate [extracellular space] <=> H+ [cytosol] + 4-Hydroxyphenylacetate [cytosol]. Ydroxyphenylacetate transport in via proton symporter, encoded by WP_090276985.1.
- H+ [extracellular space] + Myo-Inositol [extracellular space] <=> H+ [cytosol] + Myo-Inositol [cytosol]. Inositol transport in via proton symport, encoded by WP_090275603.1.
- ATP [cytosol] + H2O [cytosol] + Isethionate [extracellular space] => ADP [cytosol] + H+ [cytosol] + Phosphate [cytosol] + Isethionate [cytosol]. Isethionate transport via ABC system, no gene assigned.
- ATP [cytosol] + H2O [cytosol] + Lactose [extracellular space] => ADP [cytosol] + H+ [cytosol] + Lactose [cytosol] + Phosphate [cytosol]. Lactose transport via ABC system (import), encoded by WP_090276935.1 and WP_090276936.1 and WP_090276937.1.
- ATP [cytosol] + H2O [cytosol] + L-Leucine [extracellular space] => ADP [cytosol] + H+ [cytosol] + L-Leucine [cytosol] + Phosphate [cytosol]. L-leucine transport via ABC system, encoded by WP_090274946.1 and WP_090274947.1 and WP_090274950.1 and WP_090274952.1 and WP_090278970.1.
- ATP [cytosol] + H2O [cytosol] + Laminaribiose [extracellular space] => ADP [cytosol] + H+ [cytosol] + Phosphate [cytosol] + Laminaribiose [cytosol]. Laminoribiose transport via ABC-transporter, no gene assigned.
- H+ [extracellular space] + D-Malate [extracellular space] => H+ [cytosol] + D-Malate [cytosol]. D malate transport in via proton symport, no gene assigned.
- L-Lactate [cytosol] + Sodium [cytosol] + 2 H+ [extracellular space] + L-Malate [extracellular space] => 2 H+ [cytosol] + L-Malate [cytosol] + L-Lactate [extracellular space] + Sodium [extracellular space]. Malate HNa lactate antiporter, encoded by WP_090279253.1.
- ATP [cytosol] + H2O [cytosol] + Maltose [extracellular space] => ADP [cytosol] + H+ [cytosol] + Maltose [cytosol] + Phosphate [cytosol]. Maltose transport via ABC system (EC 3.6.3.19), encoded by WP_090275878.1 and WP_090275880.1 and WP_090275881.1.
- ATP [cytosol] + H2O [cytosol] + Maltoheptaose [extracellular space] => ADP [cytosol] + H+ [cytosol] + Maltoheptaose [cytosol] + Phosphate [cytosol]. MALTHPabc, encoded by WP_090275878.1 and WP_090275880.1 and WP_090275881.1.
- ATP [cytosol] + H2O [cytosol] + L-Methionine [extracellular space] => ADP [cytosol] + H+ [cytosol] + L-Methionine [cytosol] + Phosphate [cytosol]. L-methionine transport via ABC system, encoded by WP_090276678.1 and WP_090276680.1 and WP_090276788.1.
- Magnesium [extracellular space] => Magnesium [cytosol]. Magnesium transport in/out via permease (no H+), encoded by WP_090275868.1 or WP_090275885.1.
- H+ [extracellular space] + Mn2+ [extracellular space] => H+ [cytosol] + Mn2+ [cytosol]. Manganese transport in via proton symport, encoded by WP_090275639.1 or WP_090281658.1.
- ATP [cytosol] + H2O [cytosol] + Molybdate [extracellular space] => ADP [cytosol] + H+ [cytosol] + Molybdate [cytosol] + Phosphate [cytosol]. Molybdate transport via ABC system (EC 3.6.3.29), no gene assigned.
- Sodium [cytosol] + 2 H+ [extracellular space] => 2 H+ [cytosol] + Sodium [extracellular space]. Sodium proton antiporter (H:NA is 2), encoded by WP_090274319.1 or WP_090279099.1.
- ATP [cytosol] + H2O [cytosol] + Nickel [extracellular space] => ADP [cytosol] + H+ [cytosol] + Nickel [cytosol] + Phosphate [cytosol]. Nickel transport via ABC system (EC 3.6.3.24), encoded by WP_090274600.1.
- Nitrite [cytosol] + Nitrate [extracellular space] => Nitrate [cytosol] + Nitrite [extracellular space]. Nitrate transport in via nitrite antiport, encoded by WP_090280553.1.
- H+ [periplasm] + Undecaprenyl diphosphate galactose-rhamnose-mannose-abequose-acetyl [cytosol] => H+ [cytosol] + Undecaprenyl diphosphate galactose-rhamnose-mannose-abequose-acetyl [periplasm]. O-antigen unit (O5) translocase, no gene assigned.
- Undecaprenyl diphosphate galactose-rhamnose-mannose-abequose-acetyl [periplasm] => Undecaprenyl diphosphate galactose-rhamnose-mannose-abequose-acetyl [extracellular space]. O-antigen unit (O5) translocase, no gene assigned.
- Phthiocerol dimycocerosate A (Mtb) [cytosol] => Phthiocerol dimycocerosate A (Mtb) [extracellular space]. Pdima translocase, encoded by WP_090279121.1.
- ATP [cytosol] + H2O [cytosol] + Phosphate [extracellular space] => ADP [cytosol] + H+ [cytosol] + 2 Phosphate [cytosol]. Phosphate transport via ABC system (EC 3.6.3.27), encoded by WP_067080844.1.
- ATP [cytosol] + H2O [cytosol] + L-Proline [extracellular space] => ADP [cytosol] + H+ [cytosol] + Phosphate [cytosol] + L-Proline [cytosol]. L-proline transport via ABC system, encoded by WP_090278326.1 and WP_090278327.1 and WP_090278329.1 and WP_090278602.1.
- ATP [cytosol] + H2O [cytosol] + D-Ribose [extracellular space] => ADP [cytosol] + H+ [cytosol] + Phosphate [cytosol] + D-Ribose [cytosol]. D-ribose transport via ABC system (EC 3.6.3.17), encoded by WP_090275878.1 and WP_090275880.1 and WP_090275881.1.
- H+ [extracellular space] + Shikimate [extracellular space] <=> H+ [cytosol] + Shikimate [cytosol]. SKMt2, encoded by WP_090274426.1.
- H+ [extracellular space] + Sulfate [extracellular space] => H+ [cytosol] + Sulfate [cytosol]. Sulfate transport in via proton symport, encoded by WP_090278168.1.
- H+ [periplasm] + Spermidine [periplasm] => H+ [cytosol] + Spermidine [cytosol]. Spermidine transport in via proton symport, no gene assigned.
- Sulfur [extracellular space] <=> Sulfur [cytosol]. Sulfur diffusion, spontaneous (no gene).
- ATP [cytosol] + H2O [cytosol] + Sulfoacetate [extracellular space] => ADP [cytosol] + H+ [cytosol] + Phosphate [cytosol] + Sulfoacetate [cytosol]. Sulfoacetate transport via ABC system, no gene assigned.
- Succinate [cytosol] + L-tartrate [extracellular space] <=> L-tartrate [cytosol] + Succinate [extracellular space]. Tartrate/succinate antiporter, encoded by WP_090276985.1.
- ATP [cytosol] + H2O [cytosol] + Taurine [extracellular space] => ADP [cytosol] + H+ [cytosol] + Phosphate [cytosol] + Taurine [cytosol]. Taurine transport via ABC system (EC 3.6.3.36), encoded by WP_090276491.1 and WP_090277266.1 and WP_090277293.1.
- H+ [extracellular space] + L-Threonine [extracellular space] <=> H+ [cytosol] + L-Threonine [cytosol]. L threonine reversible transport via proton symport, encoded by WP_090275177.1.
- ATP [cytosol] + H2O [cytosol] + Trehalose [extracellular space] => ADP [cytosol] + H+ [cytosol] + Phosphate [cytosol] + Trehalose [cytosol]. Trehalose  transport via ABC system, encoded by WP_090275878.1 and WP_090275880.1 and WP_090275881.1.
- H+ [extracellular space] + Uracil [extracellular space] => H+ [cytosol] + Uracil [cytosol]. Uracil transport in via proton symport, encoded by WP_090276126.1.
- ATP [cytosol] + H2O [cytosol] + Xylotriose [extracellular space] => ADP [cytosol] + H+ [cytosol] + Phosphate [cytosol] + Xylotriose [cytosol]. Xylotriose ABC transport, no gene assigned.
- ATP [cytosol] + H2O [cytosol] + D-Xylose [extracellular space] => ADP [cytosol] + H+ [cytosol] + Phosphate [cytosol] + D-Xylose [cytosol]. D-xylose transport via ABC system, encoded by WP_090275878.1 and WP_090275880.1 and WP_090275881.1.
- ATP [cytosol] + H2O [cytosol] + Xylobiose [extracellular space] => ADP [cytosol] + H+ [cytosol] + Phosphate [cytosol] + Xylobiose [cytosol]. Xylobiose ABC transport, no gene assigned.
- H+ [extracellular space] + D-Xylose [extracellular space] => H+ [cytosol] + D-Xylose [cytosol]. D-xylose transport in via proton symport, encoded by WP_090275603.1.
- ATP [cytosol] + H2O [cytosol] + Cu2+ [extracellular space] => ADP [cytosol] + Cu2+ [cytosol] + H+ [cytosol] + Phosphate [cytosol]. Copper transport via ABC system (EC 3.6.3.4), encoded by WP_090276869.1.
- ATP [cytosol] + Cu2+ [cytosol] + H2O [cytosol] => ADP [cytosol] + H+ [cytosol] + Phosphate [cytosol] + Cu2+ [extracellular space]. Copper export via ATPase (EC 3.6.3.4), encoded by WP_090276869.1 or WP_090276884.1 or WP_090278154.1 or WP_090278184.1.
- Zinc [cytosol] + H+ [extracellular space] + Potassium [extracellular space] => H+ [cytosol] + Potassium [cytosol] + Zinc [extracellular space]. Zinc transport out via antiport, encoded by WP_090276032.1.
- ATP [cytosol] + H2O [cytosol] + Zinc [extracellular space] => ADP [cytosol] + H+ [cytosol] + Phosphate [cytosol] + Zinc [cytosol]. Zinc transport via ABC system (EC 3.6.3.5), encoded by WP_090275821.1 and WP_090279732.1 and WP_090279736.1.

Subsystem: Transport